Fatty Acid Degradation in an organism or community that the file does not name
Subsystem of gapfilled_cpd15560_c0 (C-CoMP-STC/GEM-mit1002), a genome-scale metabolic model of an organism or community that the file does not name. It holds 12 reactions and 17 genes.
The model file names no subsystems; reactions are grouped by the subsystem or pathway that their identifiers have in BiGG, VMH, KEGG or MetaCyc, so a group may be only a fragment of its pathway.

1. Octanoyl-CoA:oxygen 2-oxidoreductase (rxn02679_c0), EC 1.3.3.6, 1.3.99.-, 1.3.99.13
   FAD + H+ + Octanoyl-CoA <-> FADH2 + (2E)-Octenoyl-CoA  (cytosol)
   Genes: 2137 or 2784 or 1683 or 2233 or 2818 or 81

2. (S)-3-Hydroxybutanoyl-CoA:NAD+ oxidoreductase (rxn01451_c0), EC 1.1.1.211, 1.1.1.35
   NAD + (S)-3-Hydroxybutyryl-CoA <-> NADH + H+ + Acetoacetyl-CoA  (cytosol)
   Genes: 1681 or 1248 or 555 or 1273 or 555 or 2174 or 1681 or 1248 or 2481

3. Acetyl-CoA:acetyl-CoA C-acetyltransferase (rxn00178_c0), EC 2.3.1.9
   2 Acetyl-CoA <-> CoA + Acetoacetyl-CoA  (cytosol)
   Genes: 1607 or 1682 or 554 or 1247 or 1682

4. Lauroyl-CoA:(acceptor) 2,3-oxidoreductase (rxn02720_c0), EC 1.3.3.6, 1.3.99.-, 1.3.99.13
   FAD + H+ + Lauroyl-CoA <-> FADH2 + (2E)-Dodecenoyl-CoA  (cytosol)
   Genes: 2784 or 1683 or 2233 or 2818 or 81

5. Decanoyl-CoA:(acceptor) 2,3-oxidoreductase (rxn03253_c0), EC 1.3.3.6, 1.3.99.-, 1.3.99.13
   FAD + H+ + Decanoyl-CoA <-> FADH2 + (2E)-Decenoyl-CoA  (cytosol)
   Genes: 2137 or 2784 or 1683 or 2233 or 2818 or 81

6. Glutaryl-CoA:(acceptor) 2,3-oxidoreductase (decarboxylating) (rxn01802_c0), EC 1.3.99.7
   FAD + H+ + Glutaryl-CoA -> CO2 + Crotonyl-CoA + FADH2  (cytosol)
   Genes: 2784 or 1683 or 2233 or 2818 or 81

7. Butanoyl-CoA:oxygen 2-oxidoreductase (rxn00872_c0), EC 1.3.3.6, 1.3.8.1, 1.3.99.-
   Crotonyl-CoA + FADH2 -> FAD + H+ + Butyryl-CoA  (cytosol)
   Genes: 2784 or 1683 or 2233 or 2818 or 81 or 702

8. (S)-3-Hydroxybutanoyl-CoA hydro-lyase (rxn02167_c0), EC 4.2.1.-, 4.2.1.17, 4.2.1.55
   (S)-3-Hydroxybutyryl-CoA <-> H2O + Crotonyl-CoA  (cytosol)
   Genes: 1273 or 555 or 2174 or 1681 or 1248 or 2481

9. Tetradecanoyl-CoA:(acceptor) 2,3-oxidoreductase (rxn02803_c0), EC 1.3.3.6, 1.3.99.-, 1.3.99.13
   FAD + H+ + Myristoyl-CoA <-> FADH2 + (2E)-Tetradecenoyl-CoA  (cytosol)
   Genes: 2137 or 2784 or 1683 or 2233 or 2818 or 81

10. (S)-3-Hydroxybutanoyl-CoA 3-epimerase (rxn02345_c0), EC 5.1.2.3
   (S)-3-Hydroxybutyryl-CoA <-> (R)-3-Hydroxybutanoyl-CoA  (cytosol)
   Genes: 1681 or 1248 or 555

11. Palmitoyl-CoA:oxygen 2-oxidoreductase (rxn00946_c0), EC 1.3.3.6, 1.3.8.9, 1.3.99.-
   FAD + H+ + Palmitoyl-CoA <-> FADH2 + (2E)-Hexadecenoyl-CoA  (cytosol)
   Genes: 2137 or 2784 or 1683 or 2233 or 2818 or 81

12. Hexanoyl-CoA:(acceptor) 2,3-oxidoreductase (rxn03251_c0), EC 1.3.3.6, 1.3.8.1, 1.3.99.-
   FAD + H+ + Hexanoyl-CoA <-> FADH2 + (2E)-Hexenoyl-CoA  (cytosol)
   Genes: 2137 or 2784 or 1683 or 2233 or 2818 or 81 or 702